Chlorocyclohexane and chlorobenzene degradation in Bacteroides massiliensis (metagenomic species pangenome msp_0040)
Subsystem of Gut microbiome atlas model msp_0040, a genome-scale metabolic model of Bacteroides massiliensis (metagenomic species pangenome msp_0040). It holds 6 reactions.
The model file names no subsystems; reactions are grouped by the subsystem or pathway that their identifiers have in BiGG, VMH, KEGG or MetaCyc, so a group may be only a fragment of its pathway.

reaction | equation | compartment | EC | gene rule | PMID
4-Carboxymethylenebut-2-en-4-olide lactonohydrolase | H2O + 4-Carboxymethylenebut-2-en-4-olide -> H+ + Maleylacetate | cytosol | 3.1.1.45 | - | -
Chloroacetic acid halidohydrolase | H2O + Chloroacetic acid <-> H+ + Cl- + Glycolate | cytosol | 3.8.1.2, 3.8.1.3 | - | -
Protoanemonin lactonohydrolase | H2O + Protoanemonin -> H+ + cis-Acetylacrylate | cytosol | 3.1.1.45 | - | -
rxn03801 | H2O + cis-2-Chlorodienelactone -> H+ + 2-Chloromaleylacetate | cytosol | 3.1.1.45 | - | -
4-carboxymethylenebut-2-en-4-olide lactonohydrolase | H2O + 2,5-Dichloro-carboxymethylenebut-2-en-4-olide -> H+ + 2,5-Dichloro-4-oxohex-2-enedioate | cytosol | 3.1.1.45 | - | -
4-carboxymethylenebut-2-en-4-olide lactonohydrolase | H2O + trans-4-Carboxymethylenebut-2-en-4-olide -> H+ + Maleylacetate | cytosol | 3.1.1.45 | - | -